Reactions with no subsystem in Saccharomyces cerevisiae S288C (part 127 of 132)
Subsystem of modelSCE_EST (edkerk/pcSecYeastSpecies), a genome-scale metabolic model of Saccharomyces cerevisiae S288C. It holds 21264 reactions and 874 genes.

21006. r_YGL120C_peptide_translation
   3074 H2O + 1537 ATP + 1537 GTP + 50 Ala-tRNA(Ala) + 48 Arg-tRNA(Arg) + 28 Asn-tRNA(Asn) + 46 Asp-tRNA(Asp) + 7 Cys-tRNA(Cys) + 33 Gln-tRNA(Gln) + 66 Glu-tRNA(Glu) + 38 Gly-tRNA(Gly) + 22 His-tRNA(His) + 46 Ile-tRNA(Ile) + 77 Leu-tRNA(Leu) + 51 Lys-tRNA(Lys) + 19 Met-tRNA(Met) + 30 Phe-tRNA(Phe) + 42 Pro-tRNA(Pro) + 48 Ser-tRNA(Ser) + 38 Thr-tRNA(Thr) + 3 Trp-tRNA(Trp) + 30 Tyr-tRNA(Tyr) + 46 Val-tRNA(Val) -> 3074 H+ + 3074 phosphate + 1537 ADP + 1537 GDP + 50 tRNA(Ala) + 48 tRNA(Arg) + 28 tRNA(Asn) + 46 tRNA(Asp) + 7 tRNA(Cys) + 33 tRNA(Gln) + 66 tRNA(Glu) + 38 tRNA(Gly) + 22 tRNA(His) + 46 tRNA(Ile) + 77 tRNA(Leu) + 51 tRNA(Lys) + 19 tRNA(Met) + 30 tRNA(Phe) + 42 tRNA(Pro) + 48 tRNA(Ser) + 38 tRNA(Thr) + 3 tRNA(Trp) + 30 tRNA(Tyr) + 46 tRNA(Val) + YGL120C_peptide  (cytoplasm)

21007. r_YGL123W_peptide_translation
   1022 H2O + 511 ATP + 511 GTP + 21 Ala-tRNA(Ala) + 18 Arg-tRNA(Arg) + 10 Asn-tRNA(Asn) + 6 Asp-tRNA(Asp) + Cys-tRNA(Cys) + 13 Gln-tRNA(Gln) + 12 Glu-tRNA(Glu) + 28 Gly-tRNA(Gly) + 3 His-tRNA(His) + 17 Ile-tRNA(Ile) + 21 Leu-tRNA(Leu) + 20 Lys-tRNA(Lys) + 3 Met-tRNA(Met) + 7 Phe-tRNA(Phe) + 16 Pro-tRNA(Pro) + 12 Ser-tRNA(Ser) + 19 Thr-tRNA(Thr) + 3 Trp-tRNA(Trp) + 4 Tyr-tRNA(Tyr) + 21 Val-tRNA(Val) -> 1022 H+ + 1022 phosphate + 511 ADP + 511 GDP + 21 tRNA(Ala) + 18 tRNA(Arg) + 10 tRNA(Asn) + 6 tRNA(Asp) + tRNA(Cys) + 13 tRNA(Gln) + 12 tRNA(Glu) + 28 tRNA(Gly) + 3 tRNA(His) + 17 tRNA(Ile) + 21 tRNA(Leu) + 20 tRNA(Lys) + 3 tRNA(Met) + 7 tRNA(Phe) + 16 tRNA(Pro) + 12 tRNA(Ser) + 19 tRNA(Thr) + 3 tRNA(Trp) + 4 tRNA(Tyr) + 21 tRNA(Val) + YGL123W_peptide  (cytoplasm)

21008. r_YGL135W_peptide_translation
   874 H2O + 437 ATP + 437 GTP + 9 Ala-tRNA(Ala) + 9 Arg-tRNA(Arg) + 14 Asn-tRNA(Asn) + 12 Asp-tRNA(Asp) + 4 Cys-tRNA(Cys) + 8 Gln-tRNA(Gln) + 9 Glu-tRNA(Glu) + 10 Gly-tRNA(Gly) + 2 His-tRNA(His) + 8 Ile-tRNA(Ile) + 25 Leu-tRNA(Leu) + 28 Lys-tRNA(Lys) + 7 Met-tRNA(Met) + 10 Phe-tRNA(Phe) + 9 Pro-tRNA(Pro) + 19 Ser-tRNA(Ser) + 6 Thr-tRNA(Thr) + Trp-tRNA(Trp) + 5 Tyr-tRNA(Tyr) + 23 Val-tRNA(Val) -> 874 H+ + 874 phosphate + 437 ADP + 437 GDP + 9 tRNA(Ala) + 9 tRNA(Arg) + 14 tRNA(Asn) + 12 tRNA(Asp) + 4 tRNA(Cys) + 8 tRNA(Gln) + 9 tRNA(Glu) + 10 tRNA(Gly) + 2 tRNA(His) + 8 tRNA(Ile) + 25 tRNA(Leu) + 28 tRNA(Lys) + 7 tRNA(Met) + 10 tRNA(Phe) + 9 tRNA(Pro) + 19 tRNA(Ser) + 6 tRNA(Thr) + tRNA(Trp) + 5 tRNA(Tyr) + 23 tRNA(Val) + YGL135W_peptide  (cytoplasm)

21009. r_YGL141W_peptide_translation
   3646 H2O + 1823 ATP + 1823 GTP + 42 Ala-tRNA(Ala) + 44 Arg-tRNA(Arg) + 57 Asn-tRNA(Asn) + 60 Asp-tRNA(Asp) + 9 Cys-tRNA(Cys) + 22 Gln-tRNA(Gln) + 67 Glu-tRNA(Glu) + 30 Gly-tRNA(Gly) + 17 His-tRNA(His) + 50 Ile-tRNA(Ile) + 120 Leu-tRNA(Leu) + 73 Lys-tRNA(Lys) + 18 Met-tRNA(Met) + 57 Phe-tRNA(Phe) + 31 Pro-tRNA(Pro) + 80 Ser-tRNA(Ser) + 43 Thr-tRNA(Thr) + 9 Trp-tRNA(Trp) + 39 Tyr-tRNA(Tyr) + 43 Val-tRNA(Val) -> 3646 H+ + 3646 phosphate + 1823 ADP + 1823 GDP + 42 tRNA(Ala) + 44 tRNA(Arg) + 57 tRNA(Asn) + 60 tRNA(Asp) + 9 tRNA(Cys) + 22 tRNA(Gln) + 67 tRNA(Glu) + 30 tRNA(Gly) + 17 tRNA(His) + 50 tRNA(Ile) + 120 tRNA(Leu) + 73 tRNA(Lys) + 18 tRNA(Met) + 57 tRNA(Phe) + 31 tRNA(Pro) + 80 tRNA(Ser) + 43 tRNA(Thr) + 9 tRNA(Trp) + 39 tRNA(Tyr) + 43 tRNA(Val) + YGL141W_peptide  (cytoplasm)

21010. r_YGL147C_peptide_translation
   770 H2O + 385 ATP + 385 GTP + 7 Ala-tRNA(Ala) + 11 Arg-tRNA(Arg) + 13 Asn-tRNA(Asn) + 11 Asp-tRNA(Asp) + Cys-tRNA(Cys) + 7 Gln-tRNA(Gln) + 9 Glu-tRNA(Glu) + 13 Gly-tRNA(Gly) + 5 His-tRNA(His) + 17 Ile-tRNA(Ile) + 10 Leu-tRNA(Leu) + 20 Lys-tRNA(Lys) + 4 Met-tRNA(Met) + 7 Phe-tRNA(Phe) + 4 Pro-tRNA(Pro) + 8 Ser-tRNA(Ser) + 12 Thr-tRNA(Thr) + 6 Tyr-tRNA(Tyr) + 27 Val-tRNA(Val) -> 770 H+ + 770 phosphate + 385 ADP + 385 GDP + 7 tRNA(Ala) + 11 tRNA(Arg) + 13 tRNA(Asn) + 11 tRNA(Asp) + tRNA(Cys) + 7 tRNA(Gln) + 9 tRNA(Glu) + 13 tRNA(Gly) + 5 tRNA(His) + 17 tRNA(Ile) + 10 tRNA(Leu) + 20 tRNA(Lys) + 4 tRNA(Met) + 7 tRNA(Phe) + 4 tRNA(Pro) + 8 tRNA(Ser) + 12 tRNA(Thr) + 6 tRNA(Tyr) + 27 tRNA(Val) + YGL147C_peptide  (cytoplasm)

21011. r_YGL171W_peptide_translation
   2262 H2O + 1131 ATP + 1131 GTP + 35 Ala-tRNA(Ala) + 33 Arg-tRNA(Arg) + 29 Asn-tRNA(Asn) + 35 Asp-tRNA(Asp) + 9 Cys-tRNA(Cys) + 19 Gln-tRNA(Gln) + 43 Glu-tRNA(Glu) + 30 Gly-tRNA(Gly) + 8 His-tRNA(His) + 56 Ile-tRNA(Ile) + 44 Leu-tRNA(Leu) + 62 Lys-tRNA(Lys) + 12 Met-tRNA(Met) + 22 Phe-tRNA(Phe) + 21 Pro-tRNA(Pro) + 38 Ser-tRNA(Ser) + 25 Thr-tRNA(Thr) + 2 Trp-tRNA(Trp) + 9 Tyr-tRNA(Tyr) + 33 Val-tRNA(Val) -> 2262 H+ + 2262 phosphate + 1131 ADP + 1131 GDP + 35 tRNA(Ala) + 33 tRNA(Arg) + 29 tRNA(Asn) + 35 tRNA(Asp) + 9 tRNA(Cys) + 19 tRNA(Gln) + 43 tRNA(Glu) + 30 tRNA(Gly) + 8 tRNA(His) + 56 tRNA(Ile) + 44 tRNA(Leu) + 62 tRNA(Lys) + 12 tRNA(Met) + 22 tRNA(Phe) + 21 tRNA(Pro) + 38 tRNA(Ser) + 25 tRNA(Thr) + 2 tRNA(Trp) + 9 tRNA(Tyr) + 33 tRNA(Val) + YGL171W_peptide  (cytoplasm)

21012. r_YGL173C_peptide_translation
   6118 H2O + 3059 ATP + 3059 GTP + 66 Ala-tRNA(Ala) + 65 Arg-tRNA(Arg) + 89 Asn-tRNA(Asn) + 93 Asp-tRNA(Asp) + 6 Cys-tRNA(Cys) + 63 Gln-tRNA(Gln) + 113 Glu-tRNA(Glu) + 82 Gly-tRNA(Gly) + 43 His-tRNA(His) + 95 Ile-tRNA(Ile) + 146 Leu-tRNA(Leu) + 138 Lys-tRNA(Lys) + 37 Met-tRNA(Met) + 78 Phe-tRNA(Phe) + 91 Pro-tRNA(Pro) + 107 Ser-tRNA(Ser) + 73 Thr-tRNA(Thr) + 13 Trp-tRNA(Trp) + 59 Tyr-tRNA(Tyr) + 72 Val-tRNA(Val) -> 6118 H+ + 6118 phosphate + 3059 ADP + 3059 GDP + 66 tRNA(Ala) + 65 tRNA(Arg) + 89 tRNA(Asn) + 93 tRNA(Asp) + 6 tRNA(Cys) + 63 tRNA(Gln) + 113 tRNA(Glu) + 82 tRNA(Gly) + 43 tRNA(His) + 95 tRNA(Ile) + 146 tRNA(Leu) + 138 tRNA(Lys) + 37 tRNA(Met) + 78 tRNA(Phe) + 91 tRNA(Pro) + 107 tRNA(Ser) + 73 tRNA(Thr) + 13 tRNA(Trp) + 59 tRNA(Tyr) + 72 tRNA(Val) + YGL173C_peptide  (cytoplasm)

21013. r_YGL189C_peptide_translation
   482 H2O + 241 ATP + 241 GTP + 15 Ala-tRNA(Ala) + 16 Arg-tRNA(Arg) + 8 Asn-tRNA(Asn) + 4 Asp-tRNA(Asp) + 4 Cys-tRNA(Cys) + Gln-tRNA(Gln) + 5 Glu-tRNA(Glu) + 3 Gly-tRNA(Gly) + 3 His-tRNA(His) + 6 Ile-tRNA(Ile) + 4 Leu-tRNA(Leu) + 15 Lys-tRNA(Lys) + 3 Met-tRNA(Met) + Phe-tRNA(Phe) + 9 Pro-tRNA(Pro) + 8 Ser-tRNA(Ser) + Thr-tRNA(Thr) + 4 Tyr-tRNA(Tyr) + 10 Val-tRNA(Val) -> 482 H+ + 482 phosphate + 241 ADP + 241 GDP + 15 tRNA(Ala) + 16 tRNA(Arg) + 8 tRNA(Asn) + 4 tRNA(Asp) + 4 tRNA(Cys) + tRNA(Gln) + 5 tRNA(Glu) + 3 tRNA(Gly) + 3 tRNA(His) + 6 tRNA(Ile) + 4 tRNA(Leu) + 15 tRNA(Lys) + 3 tRNA(Met) + tRNA(Phe) + 9 tRNA(Pro) + 8 tRNA(Ser) + tRNA(Thr) + 4 tRNA(Tyr) + 10 tRNA(Val) + YGL189C_peptide  (cytoplasm)

21014. r_YGL246C_peptide_translation
   1554 H2O + 777 ATP + 777 GTP + 19 Ala-tRNA(Ala) + 22 Arg-tRNA(Arg) + 21 Asn-tRNA(Asn) + 24 Asp-tRNA(Asp) + 7 Cys-tRNA(Cys) + 11 Gln-tRNA(Gln) + 34 Glu-tRNA(Glu) + 22 Gly-tRNA(Gly) + 8 His-tRNA(His) + 26 Ile-tRNA(Ile) + 39 Leu-tRNA(Leu) + 32 Lys-tRNA(Lys) + 3 Met-tRNA(Met) + 22 Phe-tRNA(Phe) + 11 Pro-tRNA(Pro) + 27 Ser-tRNA(Ser) + 20 Thr-tRNA(Thr) + 4 Trp-tRNA(Trp) + 15 Tyr-tRNA(Tyr) + 21 Val-tRNA(Val) -> 1554 H+ + 1554 phosphate + 777 ADP + 777 GDP + 19 tRNA(Ala) + 22 tRNA(Arg) + 21 tRNA(Asn) + 24 tRNA(Asp) + 7 tRNA(Cys) + 11 tRNA(Gln) + 34 tRNA(Glu) + 22 tRNA(Gly) + 8 tRNA(His) + 26 tRNA(Ile) + 39 tRNA(Leu) + 32 tRNA(Lys) + 3 tRNA(Met) + 22 tRNA(Phe) + 11 tRNA(Pro) + 27 tRNA(Ser) + 20 tRNA(Thr) + 4 tRNA(Trp) + 15 tRNA(Tyr) + 21 tRNA(Val) + YGL246C_peptide  (cytoplasm)

21015. r_YGR027C_peptide_translation
   438 H2O + 219 ATP + 219 GTP + 14 Ala-tRNA(Ala) + 7 Arg-tRNA(Arg) + 4 Asp-tRNA(Asp) + 5 Gln-tRNA(Gln) + 5 Glu-tRNA(Glu) + 5 Gly-tRNA(Gly) + 3 His-tRNA(His) + 8 Ile-tRNA(Ile) + 9 Leu-tRNA(Leu) + 18 Lys-tRNA(Lys) + 3 Met-tRNA(Met) + 4 Pro-tRNA(Pro) + 10 Ser-tRNA(Ser) + 3 Thr-tRNA(Thr) + Trp-tRNA(Trp) + 4 Tyr-tRNA(Tyr) + 6 Val-tRNA(Val) -> 438 H+ + 438 phosphate + 219 ADP + 219 GDP + 14 tRNA(Ala) + 7 tRNA(Arg) + 4 tRNA(Asp) + 5 tRNA(Gln) + 5 tRNA(Glu) + 5 tRNA(Gly) + 3 tRNA(His) + 8 tRNA(Ile) + 9 tRNA(Leu) + 18 tRNA(Lys) + 3 tRNA(Met) + 4 tRNA(Pro) + 10 tRNA(Ser) + 3 tRNA(Thr) + tRNA(Trp) + 4 tRNA(Tyr) + 6 tRNA(Val) + YGR027C_peptide  (cytoplasm)

21016. r_YGR034W_peptide_translation
   514 H2O + 257 ATP + 257 GTP + 10 Ala-tRNA(Ala) + 12 Arg-tRNA(Arg) + 2 Asn-tRNA(Asn) + 7 Asp-tRNA(Asp) + 5 Gln-tRNA(Gln) + 6 Glu-tRNA(Glu) + 7 Gly-tRNA(Gly) + 2 His-tRNA(His) + 6 Ile-tRNA(Ile) + 14 Leu-tRNA(Leu) + 18 Lys-tRNA(Lys) + 2 Met-tRNA(Met) + 2 Phe-tRNA(Phe) + 5 Pro-tRNA(Pro) + 12 Ser-tRNA(Ser) + 3 Thr-tRNA(Thr) + 3 Tyr-tRNA(Tyr) + 12 Val-tRNA(Val) -> 514 H+ + 514 phosphate + 257 ADP + 257 GDP + 10 tRNA(Ala) + 12 tRNA(Arg) + 2 tRNA(Asn) + 7 tRNA(Asp) + 5 tRNA(Gln) + 6 tRNA(Glu) + 7 tRNA(Gly) + 2 tRNA(His) + 6 tRNA(Ile) + 14 tRNA(Leu) + 18 tRNA(Lys) + 2 tRNA(Met) + 2 tRNA(Phe) + 5 tRNA(Pro) + 12 tRNA(Ser) + 3 tRNA(Thr) + 3 tRNA(Tyr) + 12 tRNA(Val) + YGR034W_peptide  (cytoplasm)

21017. r_YGR081C_peptide_translation
   846 H2O + 423 ATP + 423 GTP + 12 Ala-tRNA(Ala) + 17 Arg-tRNA(Arg) + 21 Asn-tRNA(Asn) + 16 Asp-tRNA(Asp) + 12 Gln-tRNA(Gln) + 13 Glu-tRNA(Glu) + 9 Gly-tRNA(Gly) + His-tRNA(His) + 13 Ile-tRNA(Ile) + 19 Leu-tRNA(Leu) + 26 Lys-tRNA(Lys) + 6 Met-tRNA(Met) + 8 Phe-tRNA(Phe) + 7 Pro-tRNA(Pro) + 15 Ser-tRNA(Ser) + 8 Thr-tRNA(Thr) + Tyr-tRNA(Tyr) + 7 Val-tRNA(Val) -> 846 H+ + 846 phosphate + 423 ADP + 423 GDP + 12 tRNA(Ala) + 17 tRNA(Arg) + 21 tRNA(Asn) + 16 tRNA(Asp) + 12 tRNA(Gln) + 13 tRNA(Glu) + 9 tRNA(Gly) + tRNA(His) + 13 tRNA(Ile) + 19 tRNA(Leu) + 26 tRNA(Lys) + 6 tRNA(Met) + 8 tRNA(Phe) + 7 tRNA(Pro) + 15 tRNA(Ser) + 8 tRNA(Thr) + tRNA(Tyr) + 7 tRNA(Val) + YGR081C_peptide  (cytoplasm)

21018. r_YGR085C_peptide_translation
   702 H2O + 351 ATP + 351 GTP + 8 Ala-tRNA(Ala) + 16 Arg-tRNA(Arg) + 7 Asn-tRNA(Asn) + 11 Asp-tRNA(Asp) + Cys-tRNA(Cys) + 6 Gln-tRNA(Gln) + 10 Glu-tRNA(Glu) + 15 Gly-tRNA(Gly) + 3 His-tRNA(His) + 10 Ile-tRNA(Ile) + 11 Leu-tRNA(Leu) + 17 Lys-tRNA(Lys) + 5 Met-tRNA(Met) + 7 Phe-tRNA(Phe) + 5 Pro-tRNA(Pro) + 10 Ser-tRNA(Ser) + 12 Thr-tRNA(Thr) + Trp-tRNA(Trp) + 5 Tyr-tRNA(Tyr) + 15 Val-tRNA(Val) -> 702 H+ + 702 phosphate + 351 ADP + 351 GDP + 8 tRNA(Ala) + 16 tRNA(Arg) + 7 tRNA(Asn) + 11 tRNA(Asp) + tRNA(Cys) + 6 tRNA(Gln) + 10 tRNA(Glu) + 15 tRNA(Gly) + 3 tRNA(His) + 10 tRNA(Ile) + 11 tRNA(Leu) + 17 tRNA(Lys) + 5 tRNA(Met) + 7 tRNA(Phe) + 5 tRNA(Pro) + 10 tRNA(Ser) + 12 tRNA(Thr) + tRNA(Trp) + 5 tRNA(Tyr) + 15 tRNA(Val) + YGR085C_peptide  (cytoplasm)

21019. r_YGR090W_peptide_translation
   4954 H2O + 2477 ATP + 2477 GTP + 59 Ala-tRNA(Ala) + 39 Arg-tRNA(Arg) + 80 Asn-tRNA(Asn) + 66 Asp-tRNA(Asp) + 11 Cys-tRNA(Cys) + 42 Gln-tRNA(Gln) + 71 Glu-tRNA(Glu) + 53 Gly-tRNA(Gly) + 29 His-tRNA(His) + 80 Ile-tRNA(Ile) + 141 Leu-tRNA(Leu) + 108 Lys-tRNA(Lys) + 16 Met-tRNA(Met) + 79 Phe-tRNA(Phe) + 57 Pro-tRNA(Pro) + 114 Ser-tRNA(Ser) + 78 Thr-tRNA(Thr) + 8 Trp-tRNA(Trp) + 45 Tyr-tRNA(Tyr) + 62 Val-tRNA(Val) -> 4954 H+ + 4954 phosphate + 2477 ADP + 2477 GDP + 59 tRNA(Ala) + 39 tRNA(Arg) + 80 tRNA(Asn) + 66 tRNA(Asp) + 11 tRNA(Cys) + 42 tRNA(Gln) + 71 tRNA(Glu) + 53 tRNA(Gly) + 29 tRNA(His) + 80 tRNA(Ile) + 141 tRNA(Leu) + 108 tRNA(Lys) + 16 tRNA(Met) + 79 tRNA(Phe) + 57 tRNA(Pro) + 114 tRNA(Ser) + 78 tRNA(Thr) + 8 tRNA(Trp) + 45 tRNA(Tyr) + 62 tRNA(Val) + YGR090W_peptide  (cytoplasm)

21020. r_YGR103W_peptide_translation
   2426 H2O + 1213 ATP + 1213 GTP + 37 Ala-tRNA(Ala) + 26 Arg-tRNA(Arg) + 30 Asn-tRNA(Asn) + 43 Asp-tRNA(Asp) + 4 Cys-tRNA(Cys) + 26 Gln-tRNA(Gln) + 70 Glu-tRNA(Glu) + 20 Gly-tRNA(Gly) + 6 His-tRNA(His) + 37 Ile-tRNA(Ile) + 52 Leu-tRNA(Leu) + 75 Lys-tRNA(Lys) + 11 Met-tRNA(Met) + 22 Phe-tRNA(Phe) + 25 Pro-tRNA(Pro) + 42 Ser-tRNA(Ser) + 22 Thr-tRNA(Thr) + 4 Trp-tRNA(Trp) + 22 Tyr-tRNA(Tyr) + 32 Val-tRNA(Val) -> 2426 H+ + 2426 phosphate + 1213 ADP + 1213 GDP + 37 tRNA(Ala) + 26 tRNA(Arg) + 30 tRNA(Asn) + 43 tRNA(Asp) + 4 tRNA(Cys) + 26 tRNA(Gln) + 70 tRNA(Glu) + 20 tRNA(Gly) + 6 tRNA(His) + 37 tRNA(Ile) + 52 tRNA(Leu) + 75 tRNA(Lys) + 11 tRNA(Met) + 22 tRNA(Phe) + 25 tRNA(Pro) + 42 tRNA(Ser) + 22 tRNA(Thr) + 4 tRNA(Trp) + 22 tRNA(Tyr) + 32 tRNA(Val) + YGR103W_peptide  (cytoplasm)

21021. r_YGR118W_peptide_translation
   586 H2O + 293 ATP + 293 GTP + 9 Ala-tRNA(Ala) + 12 Arg-tRNA(Arg) + 10 Asn-tRNA(Asn) + 4 Asp-tRNA(Asp) + 2 Cys-tRNA(Cys) + 2 Gln-tRNA(Gln) + 7 Glu-tRNA(Glu) + 16 Gly-tRNA(Gly) + 2 His-tRNA(His) + 5 Ile-tRNA(Ile) + 13 Leu-tRNA(Leu) + 22 Lys-tRNA(Lys) + 2 Met-tRNA(Met) + 6 Phe-tRNA(Phe) + 6 Pro-tRNA(Pro) + 10 Ser-tRNA(Ser) + 2 Thr-tRNA(Thr) + 2 Trp-tRNA(Trp) + Tyr-tRNA(Tyr) + 13 Val-tRNA(Val) -> 586 H+ + 586 phosphate + 293 ADP + 293 GDP + 9 tRNA(Ala) + 12 tRNA(Arg) + 10 tRNA(Asn) + 4 tRNA(Asp) + 2 tRNA(Cys) + 2 tRNA(Gln) + 7 tRNA(Glu) + 16 tRNA(Gly) + 2 tRNA(His) + 5 tRNA(Ile) + 13 tRNA(Leu) + 22 tRNA(Lys) + 2 tRNA(Met) + 6 tRNA(Phe) + 6 tRNA(Pro) + 10 tRNA(Ser) + 2 tRNA(Thr) + 2 tRNA(Trp) + tRNA(Tyr) + 13 tRNA(Val) + YGR118W_peptide  (cytoplasm)

21022. r_YGR128C_peptide_translation
   2858 H2O + 1429 ATP + 1429 GTP + 24 Ala-tRNA(Ala) + 16 Arg-tRNA(Arg) + 51 Asn-tRNA(Asn) + 51 Asp-tRNA(Asp) + 11 Cys-tRNA(Cys) + 30 Gln-tRNA(Gln) + 41 Glu-tRNA(Glu) + 32 Gly-tRNA(Gly) + 10 His-tRNA(His) + 58 Ile-tRNA(Ile) + 90 Leu-tRNA(Leu) + 53 Lys-tRNA(Lys) + 7 Met-tRNA(Met) + 39 Phe-tRNA(Phe) + 27 Pro-tRNA(Pro) + 69 Ser-tRNA(Ser) + 49 Thr-tRNA(Thr) + 3 Trp-tRNA(Trp) + 21 Tyr-tRNA(Tyr) + 32 Val-tRNA(Val) -> 2858 H+ + 2858 phosphate + 1429 ADP + 1429 GDP + 24 tRNA(Ala) + 16 tRNA(Arg) + 51 tRNA(Asn) + 51 tRNA(Asp) + 11 tRNA(Cys) + 30 tRNA(Gln) + 41 tRNA(Glu) + 32 tRNA(Gly) + 10 tRNA(His) + 58 tRNA(Ile) + 90 tRNA(Leu) + 53 tRNA(Lys) + 7 tRNA(Met) + 39 tRNA(Phe) + 27 tRNA(Pro) + 69 tRNA(Ser) + 49 tRNA(Thr) + 3 tRNA(Trp) + 21 tRNA(Tyr) + 32 tRNA(Val) + YGR128C_peptide  (cytoplasm)

21023. r_YGR135W_peptide_translation
   1038 H2O + 519 ATP + 519 GTP + 24 Ala-tRNA(Ala) + 12 Arg-tRNA(Arg) + 8 Asn-tRNA(Asn) + 22 Asp-tRNA(Asp) + 10 Gln-tRNA(Gln) + 17 Glu-tRNA(Glu) + 18 Gly-tRNA(Gly) + 3 His-tRNA(His) + 20 Ile-tRNA(Ile) + 22 Leu-tRNA(Leu) + 19 Lys-tRNA(Lys) + 6 Met-tRNA(Met) + 5 Phe-tRNA(Phe) + 5 Pro-tRNA(Pro) + 17 Ser-tRNA(Ser) + 22 Thr-tRNA(Thr) + Trp-tRNA(Trp) + 16 Tyr-tRNA(Tyr) + 12 Val-tRNA(Val) -> 1038 H+ + 1038 phosphate + 519 ADP + 519 GDP + 24 tRNA(Ala) + 12 tRNA(Arg) + 8 tRNA(Asn) + 22 tRNA(Asp) + 10 tRNA(Gln) + 17 tRNA(Glu) + 18 tRNA(Gly) + 3 tRNA(His) + 20 tRNA(Ile) + 22 tRNA(Leu) + 19 tRNA(Lys) + 6 tRNA(Met) + 5 tRNA(Phe) + 5 tRNA(Pro) + 17 tRNA(Ser) + 22 tRNA(Thr) + tRNA(Trp) + 16 tRNA(Tyr) + 12 tRNA(Val) + YGR135W_peptide  (cytoplasm)

21024. r_YGR148C_peptide_translation
   626 H2O + 313 ATP + 313 GTP + 18 Ala-tRNA(Ala) + 17 Arg-tRNA(Arg) + 4 Asn-tRNA(Asn) + 3 Asp-tRNA(Asp) + 7 Gln-tRNA(Gln) + 10 Glu-tRNA(Glu) + 9 Gly-tRNA(Gly) + 2 His-tRNA(His) + 6 Ile-tRNA(Ile) + 7 Leu-tRNA(Leu) + 29 Lys-tRNA(Lys) + 2 Met-tRNA(Met) + 7 Phe-tRNA(Phe) + 4 Pro-tRNA(Pro) + 13 Ser-tRNA(Ser) + 6 Thr-tRNA(Thr) + Trp-tRNA(Trp) + Tyr-tRNA(Tyr) + 10 Val-tRNA(Val) -> 626 H+ + 626 phosphate + 313 ADP + 313 GDP + 18 tRNA(Ala) + 17 tRNA(Arg) + 4 tRNA(Asn) + 3 tRNA(Asp) + 7 tRNA(Gln) + 10 tRNA(Glu) + 9 tRNA(Gly) + 2 tRNA(His) + 6 tRNA(Ile) + 7 tRNA(Leu) + 29 tRNA(Lys) + 2 tRNA(Met) + 7 tRNA(Phe) + 4 tRNA(Pro) + 13 tRNA(Ser) + 6 tRNA(Thr) + tRNA(Trp) + tRNA(Tyr) + 10 tRNA(Val) + YGR148C_peptide  (cytoplasm)

21025. r_YGR159C_peptide_translation
   1662 H2O + 831 ATP + 831 GTP + 24 Ala-tRNA(Ala) + 24 Arg-tRNA(Arg) + 17 Asn-tRNA(Asn) + 27 Asp-tRNA(Asp) + Cys-tRNA(Cys) + 7 Gln-tRNA(Gln) + 57 Glu-tRNA(Glu) + 42 Gly-tRNA(Gly) + 3 His-tRNA(His) + 11 Ile-tRNA(Ile) + 10 Leu-tRNA(Leu) + 38 Lys-tRNA(Lys) + 5 Met-tRNA(Met) + 16 Phe-tRNA(Phe) + 13 Pro-tRNA(Pro) + 85 Ser-tRNA(Ser) + 15 Thr-tRNA(Thr) + 2 Trp-tRNA(Trp) + 6 Tyr-tRNA(Tyr) + 12 Val-tRNA(Val) -> 1662 H+ + 1662 phosphate + 831 ADP + 831 GDP + 24 tRNA(Ala) + 24 tRNA(Arg) + 17 tRNA(Asn) + 27 tRNA(Asp) + tRNA(Cys) + 7 tRNA(Gln) + 57 tRNA(Glu) + 42 tRNA(Gly) + 3 tRNA(His) + 11 tRNA(Ile) + 10 tRNA(Leu) + 38 tRNA(Lys) + 5 tRNA(Met) + 16 tRNA(Phe) + 13 tRNA(Pro) + 85 tRNA(Ser) + 15 tRNA(Thr) + 2 tRNA(Trp) + 6 tRNA(Tyr) + 12 tRNA(Val) + YGR159C_peptide  (cytoplasm)

21026. r_YGR214W_peptide_translation
   1014 H2O + 507 ATP + 507 GTP + 31 Ala-tRNA(Ala) + 15 Arg-tRNA(Arg) + 11 Asn-tRNA(Asn) + 13 Asp-tRNA(Asp) + Cys-tRNA(Cys) + 9 Gln-tRNA(Gln) + 27 Glu-tRNA(Glu) + 11 Gly-tRNA(Gly) + 5 His-tRNA(His) + 15 Ile-tRNA(Ile) + 19 Leu-tRNA(Leu) + 7 Lys-tRNA(Lys) + 3 Met-tRNA(Met) + 9 Phe-tRNA(Phe) + 16 Pro-tRNA(Pro) + 11 Ser-tRNA(Ser) + 17 Thr-tRNA(Thr) + 5 Trp-tRNA(Trp) + 6 Tyr-tRNA(Tyr) + 22 Val-tRNA(Val) -> 1014 H+ + 1014 phosphate + 507 ADP + 507 GDP + 31 tRNA(Ala) + 15 tRNA(Arg) + 11 tRNA(Asn) + 13 tRNA(Asp) + tRNA(Cys) + 9 tRNA(Gln) + 27 tRNA(Glu) + 11 tRNA(Gly) + 5 tRNA(His) + 15 tRNA(Ile) + 19 tRNA(Leu) + 7 tRNA(Lys) + 3 tRNA(Met) + 9 tRNA(Phe) + 16 tRNA(Pro) + 11 tRNA(Ser) + 17 tRNA(Thr) + 5 tRNA(Trp) + 6 tRNA(Tyr) + 22 tRNA(Val) + YGR214W_peptide  (cytoplasm)

21027. r_YGR245C_peptide_translation
   3074 H2O + 1537 ATP + 1537 GTP + 55 Ala-tRNA(Ala) + 46 Arg-tRNA(Arg) + 36 Asn-tRNA(Asn) + 59 Asp-tRNA(Asp) + 8 Cys-tRNA(Cys) + 33 Gln-tRNA(Gln) + 67 Glu-tRNA(Glu) + 47 Gly-tRNA(Gly) + 15 His-tRNA(His) + 39 Ile-tRNA(Ile) + 73 Leu-tRNA(Leu) + 76 Lys-tRNA(Lys) + 24 Met-tRNA(Met) + 24 Phe-tRNA(Phe) + 19 Pro-tRNA(Pro) + 53 Ser-tRNA(Ser) + 34 Thr-tRNA(Thr) + 6 Trp-tRNA(Trp) + 13 Tyr-tRNA(Tyr) + 41 Val-tRNA(Val) -> 3074 H+ + 3074 phosphate + 1537 ADP + 1537 GDP + 55 tRNA(Ala) + 46 tRNA(Arg) + 36 tRNA(Asn) + 59 tRNA(Asp) + 8 tRNA(Cys) + 33 tRNA(Gln) + 67 tRNA(Glu) + 47 tRNA(Gly) + 15 tRNA(His) + 39 tRNA(Ile) + 73 tRNA(Leu) + 76 tRNA(Lys) + 24 tRNA(Met) + 24 tRNA(Phe) + 19 tRNA(Pro) + 53 tRNA(Ser) + 34 tRNA(Thr) + 6 tRNA(Trp) + 13 tRNA(Tyr) + 41 tRNA(Val) + YGR245C_peptide  (cytoplasm)

21028. r_YGR251W_peptide_translation
   790 H2O + 395 ATP + 395 GTP + 13 Ala-tRNA(Ala) + 10 Arg-tRNA(Arg) + 8 Asn-tRNA(Asn) + 16 Asp-tRNA(Asp) + 9 Gln-tRNA(Gln) + 16 Glu-tRNA(Glu) + 11 Gly-tRNA(Gly) + 4 His-tRNA(His) + 7 Ile-tRNA(Ile) + 17 Leu-tRNA(Leu) + 35 Lys-tRNA(Lys) + 6 Met-tRNA(Met) + 7 Phe-tRNA(Phe) + 3 Pro-tRNA(Pro) + 18 Ser-tRNA(Ser) + 10 Thr-tRNA(Thr) + Trp-tRNA(Trp) + 2 Tyr-tRNA(Tyr) + 4 Val-tRNA(Val) -> 790 H+ + 790 phosphate + 395 ADP + 395 GDP + 13 tRNA(Ala) + 10 tRNA(Arg) + 8 tRNA(Asn) + 16 tRNA(Asp) + 9 tRNA(Gln) + 16 tRNA(Glu) + 11 tRNA(Gly) + 4 tRNA(His) + 7 tRNA(Ile) + 17 tRNA(Leu) + 35 tRNA(Lys) + 6 tRNA(Met) + 7 tRNA(Phe) + 3 tRNA(Pro) + 18 tRNA(Ser) + 10 tRNA(Thr) + tRNA(Trp) + 2 tRNA(Tyr) + 4 tRNA(Val) + YGR251W_peptide  (cytoplasm)

21029. r_YGR253C_peptide_translation
   1046 H2O + 523 ATP + 523 GTP + 26 Ala-tRNA(Ala) + 11 Arg-tRNA(Arg) + 7 Asn-tRNA(Asn) + 14 Asp-tRNA(Asp) + 3 Cys-tRNA(Cys) + 7 Gln-tRNA(Gln) + 33 Glu-tRNA(Glu) + 19 Gly-tRNA(Gly) + 6 His-tRNA(His) + 15 Ile-tRNA(Ile) + 28 Leu-tRNA(Leu) + 15 Lys-tRNA(Lys) + 7 Met-tRNA(Met) + 8 Phe-tRNA(Phe) + 5 Pro-tRNA(Pro) + 22 Ser-tRNA(Ser) + 13 Thr-tRNA(Thr) + Trp-tRNA(Trp) + 8 Tyr-tRNA(Tyr) + 13 Val-tRNA(Val) -> 1046 H+ + 1046 phosphate + 523 ADP + 523 GDP + 26 tRNA(Ala) + 11 tRNA(Arg) + 7 tRNA(Asn) + 14 tRNA(Asp) + 3 tRNA(Cys) + 7 tRNA(Gln) + 33 tRNA(Glu) + 19 tRNA(Gly) + 6 tRNA(His) + 15 tRNA(Ile) + 28 tRNA(Leu) + 15 tRNA(Lys) + 7 tRNA(Met) + 8 tRNA(Phe) + 5 tRNA(Pro) + 22 tRNA(Ser) + 13 tRNA(Thr) + tRNA(Trp) + 8 tRNA(Tyr) + 13 tRNA(Val) + YGR253C_peptide  (cytoplasm)

21030. r_YGR276C_peptide_translation
   2218 H2O + 1109 ATP + 1109 GTP + 18 Ala-tRNA(Ala) + 21 Arg-tRNA(Arg) + 35 Asn-tRNA(Asn) + 40 Asp-tRNA(Asp) + 6 Cys-tRNA(Cys) + 18 Gln-tRNA(Gln) + 39 Glu-tRNA(Glu) + 29 Gly-tRNA(Gly) + 15 His-tRNA(His) + 40 Ile-tRNA(Ile) + 58 Leu-tRNA(Leu) + 56 Lys-tRNA(Lys) + 14 Met-tRNA(Met) + 21 Phe-tRNA(Phe) + 20 Pro-tRNA(Pro) + 35 Ser-tRNA(Ser) + 37 Thr-tRNA(Thr) + 4 Trp-tRNA(Trp) + 11 Tyr-tRNA(Tyr) + 37 Val-tRNA(Val) -> 2218 H+ + 2218 phosphate + 1109 ADP + 1109 GDP + 18 tRNA(Ala) + 21 tRNA(Arg) + 35 tRNA(Asn) + 40 tRNA(Asp) + 6 tRNA(Cys) + 18 tRNA(Gln) + 39 tRNA(Glu) + 29 tRNA(Gly) + 15 tRNA(His) + 40 tRNA(Ile) + 58 tRNA(Leu) + 56 tRNA(Lys) + 14 tRNA(Met) + 21 tRNA(Phe) + 20 tRNA(Pro) + 35 tRNA(Ser) + 37 tRNA(Thr) + 4 tRNA(Trp) + 11 tRNA(Tyr) + 37 tRNA(Val) + YGR276C_peptide  (cytoplasm)

21031. r_YGR280C_peptide_translation
   1090 H2O + 545 ATP + 545 GTP + 13 Ala-tRNA(Ala) + 16 Arg-tRNA(Arg) + 13 Asn-tRNA(Asn) + 27 Asp-tRNA(Asp) + Cys-tRNA(Cys) + 6 Gln-tRNA(Gln) + 19 Glu-tRNA(Glu) + 17 Gly-tRNA(Gly) + 9 His-tRNA(His) + 11 Ile-tRNA(Ile) + 18 Leu-tRNA(Leu) + 57 Lys-tRNA(Lys) + 6 Met-tRNA(Met) + 8 Phe-tRNA(Phe) + 5 Pro-tRNA(Pro) + 20 Ser-tRNA(Ser) + 13 Thr-tRNA(Thr) + 5 Trp-tRNA(Trp) + Tyr-tRNA(Tyr) + 7 Val-tRNA(Val) -> 1090 H+ + 1090 phosphate + 545 ADP + 545 GDP + 13 tRNA(Ala) + 16 tRNA(Arg) + 13 tRNA(Asn) + 27 tRNA(Asp) + tRNA(Cys) + 6 tRNA(Gln) + 19 tRNA(Glu) + 17 tRNA(Gly) + 9 tRNA(His) + 11 tRNA(Ile) + 18 tRNA(Leu) + 57 tRNA(Lys) + 6 tRNA(Met) + 8 tRNA(Phe) + 5 tRNA(Pro) + 20 tRNA(Ser) + 13 tRNA(Thr) + 5 tRNA(Trp) + tRNA(Tyr) + 7 tRNA(Val) + YGR280C_peptide  (cytoplasm)

21032. r_YHL001W_peptide_translation
   558 H2O + 279 ATP + 279 GTP + 21 Ala-tRNA(Ala) + 11 Arg-tRNA(Arg) + 2 Asn-tRNA(Asn) + 4 Asp-tRNA(Asp) + Cys-tRNA(Cys) + 7 Gln-tRNA(Gln) + 5 Glu-tRNA(Glu) + 8 Gly-tRNA(Gly) + 8 Ile-tRNA(Ile) + 11 Leu-tRNA(Leu) + 17 Lys-tRNA(Lys) + 3 Met-tRNA(Met) + 3 Phe-tRNA(Phe) + 4 Pro-tRNA(Pro) + 7 Ser-tRNA(Ser) + 7 Thr-tRNA(Thr) + 4 Trp-tRNA(Trp) + Tyr-tRNA(Tyr) + 15 Val-tRNA(Val) -> 558 H+ + 558 phosphate + 279 ADP + 279 GDP + 21 tRNA(Ala) + 11 tRNA(Arg) + 2 tRNA(Asn) + 4 tRNA(Asp) + tRNA(Cys) + 7 tRNA(Gln) + 5 tRNA(Glu) + 8 tRNA(Gly) + 8 tRNA(Ile) + 11 tRNA(Leu) + 17 tRNA(Lys) + 3 tRNA(Met) + 3 tRNA(Phe) + 4 tRNA(Pro) + 7 tRNA(Ser) + 7 tRNA(Thr) + 4 tRNA(Trp) + tRNA(Tyr) + 15 tRNA(Val) + YHL001W_peptide  (cytoplasm)

21033. r_YHL015W_peptide_translation
   490 H2O + 245 ATP + 245 GTP + 3 Ala-tRNA(Ala) + 6 Arg-tRNA(Arg) + 6 Asn-tRNA(Asn) + 3 Asp-tRNA(Asp) + 11 Gln-tRNA(Gln) + 12 Glu-tRNA(Glu) + 4 Gly-tRNA(Gly) + 2 His-tRNA(His) + 12 Ile-tRNA(Ile) + 6 Leu-tRNA(Leu) + 14 Lys-tRNA(Lys) + 3 Met-tRNA(Met) + Phe-tRNA(Phe) + 5 Pro-tRNA(Pro) + 7 Ser-tRNA(Ser) + 10 Thr-tRNA(Thr) + Trp-tRNA(Trp) + 2 Tyr-tRNA(Tyr) + 14 Val-tRNA(Val) -> 490 H+ + 490 phosphate + 245 ADP + 245 GDP + 3 tRNA(Ala) + 6 tRNA(Arg) + 6 tRNA(Asn) + 3 tRNA(Asp) + 11 tRNA(Gln) + 12 tRNA(Glu) + 4 tRNA(Gly) + 2 tRNA(His) + 12 tRNA(Ile) + 6 tRNA(Leu) + 14 tRNA(Lys) + 3 tRNA(Met) + tRNA(Phe) + 5 tRNA(Pro) + 7 tRNA(Ser) + 10 tRNA(Thr) + tRNA(Trp) + 2 tRNA(Tyr) + 14 tRNA(Val) + YHL015W_peptide  (cytoplasm)

21034. r_YHL030W_peptide_translation
   7478 H2O + 3739 ATP + 3739 GTP + 107 Ala-tRNA(Ala) + 72 Arg-tRNA(Arg) + 108 Asn-tRNA(Asn) + 96 Asp-tRNA(Asp) + 23 Cys-tRNA(Cys) + 85 Gln-tRNA(Gln) + 115 Glu-tRNA(Glu) + 67 Gly-tRNA(Gly) + 23 His-tRNA(His) + 158 Ile-tRNA(Ile) + 222 Leu-tRNA(Leu) + 127 Lys-tRNA(Lys) + 38 Met-tRNA(Met) + 93 Phe-tRNA(Phe) + 65 Pro-tRNA(Pro) + 188 Ser-tRNA(Ser) + 110 Thr-tRNA(Thr) + 17 Trp-tRNA(Trp) + 46 Tyr-tRNA(Tyr) + 109 Val-tRNA(Val) -> 7478 H+ + 7478 phosphate + 3739 ADP + 3739 GDP + 107 tRNA(Ala) + 72 tRNA(Arg) + 108 tRNA(Asn) + 96 tRNA(Asp) + 23 tRNA(Cys) + 85 tRNA(Gln) + 115 tRNA(Glu) + 67 tRNA(Gly) + 23 tRNA(His) + 158 tRNA(Ile) + 222 tRNA(Leu) + 127 tRNA(Lys) + 38 tRNA(Met) + 93 tRNA(Phe) + 65 tRNA(Pro) + 188 tRNA(Ser) + 110 tRNA(Thr) + 17 tRNA(Trp) + 46 tRNA(Tyr) + 109 tRNA(Val) + YHL030W_peptide  (cytoplasm)

21035. r_YHL033C_peptide_translation
   1030 H2O + 515 ATP + 515 GTP + 35 Ala-tRNA(Ala) + 12 Arg-tRNA(Arg) + 13 Asn-tRNA(Asn) + 10 Asp-tRNA(Asp) + Cys-tRNA(Cys) + 9 Gln-tRNA(Gln) + 13 Glu-tRNA(Glu) + 13 Gly-tRNA(Gly) + 3 His-tRNA(His) + 10 Ile-tRNA(Ile) + 20 Leu-tRNA(Leu) + 36 Lys-tRNA(Lys) + 4 Met-tRNA(Met) + 7 Phe-tRNA(Phe) + 15 Pro-tRNA(Pro) + 11 Ser-tRNA(Ser) + 14 Thr-tRNA(Thr) + 2 Trp-tRNA(Trp) + 8 Tyr-tRNA(Tyr) + 21 Val-tRNA(Val) -> 1030 H+ + 1030 phosphate + 515 ADP + 515 GDP + 35 tRNA(Ala) + 12 tRNA(Arg) + 13 tRNA(Asn) + 10 tRNA(Asp) + tRNA(Cys) + 9 tRNA(Gln) + 13 tRNA(Glu) + 13 tRNA(Gly) + 3 tRNA(His) + 10 tRNA(Ile) + 20 tRNA(Leu) + 36 tRNA(Lys) + 4 tRNA(Met) + 7 tRNA(Phe) + 15 tRNA(Pro) + 11 tRNA(Ser) + 14 tRNA(Thr) + 2 tRNA(Trp) + 8 tRNA(Tyr) + 21 tRNA(Val) + YHL033C_peptide  (cytoplasm)

21036. r_YHR010W_peptide_translation
   550 H2O + 275 ATP + 275 GTP + 12 Ala-tRNA(Ala) + 8 Arg-tRNA(Arg) + 3 Asn-tRNA(Asn) + 2 Asp-tRNA(Asp) + 4 Gln-tRNA(Gln) + 9 Glu-tRNA(Glu) + 8 Gly-tRNA(Gly) + 6 His-tRNA(His) + 4 Ile-tRNA(Ile) + 7 Leu-tRNA(Leu) + 23 Lys-tRNA(Lys) + 2 Met-tRNA(Met) + 9 Phe-tRNA(Phe) + 6 Pro-tRNA(Pro) + 6 Ser-tRNA(Ser) + 6 Thr-tRNA(Thr) + Trp-tRNA(Trp) + 4 Tyr-tRNA(Tyr) + 17 Val-tRNA(Val) -> 550 H+ + 550 phosphate + 275 ADP + 275 GDP + 12 tRNA(Ala) + 8 tRNA(Arg) + 3 tRNA(Asn) + 2 tRNA(Asp) + 4 tRNA(Gln) + 9 tRNA(Glu) + 8 tRNA(Gly) + 6 tRNA(His) + 4 tRNA(Ile) + 7 tRNA(Leu) + 23 tRNA(Lys) + 2 tRNA(Met) + 9 tRNA(Phe) + 6 tRNA(Pro) + 6 tRNA(Ser) + 6 tRNA(Thr) + tRNA(Trp) + 4 tRNA(Tyr) + 17 tRNA(Val) + YHR010W_peptide  (cytoplasm)

21037. r_YHR021C_peptide_translation
   334 H2O + 167 ATP + 167 GTP + 6 Ala-tRNA(Ala) + 4 Arg-tRNA(Arg) + Asn-tRNA(Asn) + 2 Asp-tRNA(Asp) + 5 Cys-tRNA(Cys) + 3 Gln-tRNA(Gln) + 3 Glu-tRNA(Glu) + 5 Gly-tRNA(Gly) + 3 His-tRNA(His) + Ile-tRNA(Ile) + 9 Leu-tRNA(Leu) + 7 Lys-tRNA(Lys) + 2 Met-tRNA(Met) + 3 Phe-tRNA(Phe) + 4 Pro-tRNA(Pro) + 7 Ser-tRNA(Ser) + 10 Thr-tRNA(Thr) + Tyr-tRNA(Tyr) + 7 Val-tRNA(Val) -> 334 H+ + 334 phosphate + 167 ADP + 167 GDP + 6 tRNA(Ala) + 4 tRNA(Arg) + tRNA(Asn) + 2 tRNA(Asp) + 5 tRNA(Cys) + 3 tRNA(Gln) + 3 tRNA(Glu) + 5 tRNA(Gly) + 3 tRNA(His) + tRNA(Ile) + 9 tRNA(Leu) + 7 tRNA(Lys) + 2 tRNA(Met) + 3 tRNA(Phe) + 4 tRNA(Pro) + 7 tRNA(Ser) + 10 tRNA(Thr) + tRNA(Tyr) + 7 tRNA(Val) + YHR021C_peptide  (cytoplasm)

21038. r_YHR027C_peptide_translation
   3978 H2O + 1989 ATP + 1989 GTP + 76 Ala-tRNA(Ala) + 25 Arg-tRNA(Arg) + 40 Asn-tRNA(Asn) + 76 Asp-tRNA(Asp) + 8 Cys-tRNA(Cys) + 34 Gln-tRNA(Gln) + 98 Glu-tRNA(Glu) + 67 Gly-tRNA(Gly) + 22 His-tRNA(His) + 56 Ile-tRNA(Ile) + 115 Leu-tRNA(Leu) + 63 Lys-tRNA(Lys) + 24 Met-tRNA(Met) + 28 Phe-tRNA(Phe) + 32 Pro-tRNA(Pro) + 75 Ser-tRNA(Ser) + 54 Thr-tRNA(Thr) + 6 Trp-tRNA(Trp) + 31 Tyr-tRNA(Tyr) + 64 Val-tRNA(Val) -> 3978 H+ + 3978 phosphate + 1989 ADP + 1989 GDP + 76 tRNA(Ala) + 25 tRNA(Arg) + 40 tRNA(Asn) + 76 tRNA(Asp) + 8 tRNA(Cys) + 34 tRNA(Gln) + 98 tRNA(Glu) + 67 tRNA(Gly) + 22 tRNA(His) + 56 tRNA(Ile) + 115 tRNA(Leu) + 63 tRNA(Lys) + 24 tRNA(Met) + 28 tRNA(Phe) + 32 tRNA(Pro) + 75 tRNA(Ser) + 54 tRNA(Thr) + 6 tRNA(Trp) + 31 tRNA(Tyr) + 64 tRNA(Val) + YHR027C_peptide  (cytoplasm)

21039. r_YHR052W_peptide_translation
   1510 H2O + 755 ATP + 755 GTP + 18 Ala-tRNA(Ala) + 9 Arg-tRNA(Arg) + 25 Asn-tRNA(Asn) + 22 Asp-tRNA(Asp) + Cys-tRNA(Cys) + 10 Gln-tRNA(Gln) + 35 Glu-tRNA(Glu) + 12 Gly-tRNA(Gly) + 5 His-tRNA(His) + 26 Ile-tRNA(Ile) + 37 Leu-tRNA(Leu) + 53 Lys-tRNA(Lys) + 6 Met-tRNA(Met) + 13 Phe-tRNA(Phe) + 13 Pro-tRNA(Pro) + 36 Ser-tRNA(Ser) + 21 Thr-tRNA(Thr) + 2 Trp-tRNA(Trp) + 8 Tyr-tRNA(Tyr) + 25 Val-tRNA(Val) -> 1510 H+ + 1510 phosphate + 755 ADP + 755 GDP + 18 tRNA(Ala) + 9 tRNA(Arg) + 25 tRNA(Asn) + 22 tRNA(Asp) + tRNA(Cys) + 10 tRNA(Gln) + 35 tRNA(Glu) + 12 tRNA(Gly) + 5 tRNA(His) + 26 tRNA(Ile) + 37 tRNA(Leu) + 53 tRNA(Lys) + 6 tRNA(Met) + 13 tRNA(Phe) + 13 tRNA(Pro) + 36 tRNA(Ser) + 21 tRNA(Thr) + 2 tRNA(Trp) + 8 tRNA(Tyr) + 25 tRNA(Val) + YHR052W_peptide  (cytoplasm)

21040. r_YHR065C_peptide_translation
   2010 H2O + 1005 ATP + 1005 GTP + 35 Ala-tRNA(Ala) + 32 Arg-tRNA(Arg) + 25 Asn-tRNA(Asn) + 28 Asp-tRNA(Asp) + 5 Cys-tRNA(Cys) + 16 Gln-tRNA(Gln) + 37 Glu-tRNA(Glu) + 30 Gly-tRNA(Gly) + 6 His-tRNA(His) + 35 Ile-tRNA(Ile) + 54 Leu-tRNA(Leu) + 45 Lys-tRNA(Lys) + 20 Met-tRNA(Met) + 12 Phe-tRNA(Phe) + 17 Pro-tRNA(Pro) + 36 Ser-tRNA(Ser) + 31 Thr-tRNA(Thr) + Trp-tRNA(Trp) + 10 Tyr-tRNA(Tyr) + 27 Val-tRNA(Val) -> 2010 H+ + 2010 phosphate + 1005 ADP + 1005 GDP + 35 tRNA(Ala) + 32 tRNA(Arg) + 25 tRNA(Asn) + 28 tRNA(Asp) + 5 tRNA(Cys) + 16 tRNA(Gln) + 37 tRNA(Glu) + 30 tRNA(Gly) + 6 tRNA(His) + 35 tRNA(Ile) + 54 tRNA(Leu) + 45 tRNA(Lys) + 20 tRNA(Met) + 12 tRNA(Phe) + 17 tRNA(Pro) + 36 tRNA(Ser) + 31 tRNA(Thr) + tRNA(Trp) + 10 tRNA(Tyr) + 27 tRNA(Val) + YHR065C_peptide  (cytoplasm)

21041. r_YHR066W_peptide_translation
   1818 H2O + 909 ATP + 909 GTP + 21 Ala-tRNA(Ala) + 30 Arg-tRNA(Arg) + 21 Asn-tRNA(Asn) + 29 Asp-tRNA(Asp) + 2 Cys-tRNA(Cys) + 22 Gln-tRNA(Gln) + 44 Glu-tRNA(Glu) + 19 Gly-tRNA(Gly) + 12 His-tRNA(His) + 23 Ile-tRNA(Ile) + 39 Leu-tRNA(Leu) + 55 Lys-tRNA(Lys) + 12 Met-tRNA(Met) + 13 Phe-tRNA(Phe) + 20 Pro-tRNA(Pro) + 37 Ser-tRNA(Ser) + 20 Thr-tRNA(Thr) + 5 Tyr-tRNA(Tyr) + 30 Val-tRNA(Val) -> 1818 H+ + 1818 phosphate + 909 ADP + 909 GDP + 21 tRNA(Ala) + 30 tRNA(Arg) + 21 tRNA(Asn) + 29 tRNA(Asp) + 2 tRNA(Cys) + 22 tRNA(Gln) + 44 tRNA(Glu) + 19 tRNA(Gly) + 12 tRNA(His) + 23 tRNA(Ile) + 39 tRNA(Leu) + 55 tRNA(Lys) + 12 tRNA(Met) + 13 tRNA(Phe) + 20 tRNA(Pro) + 37 tRNA(Ser) + 20 tRNA(Thr) + 5 tRNA(Tyr) + 30 tRNA(Val) + YHR066W_peptide  (cytoplasm)

21042. r_YHR085W_peptide_translation
   1342 H2O + 671 ATP + 671 GTP + 16 Ala-tRNA(Ala) + 16 Arg-tRNA(Arg) + 14 Asn-tRNA(Asn) + 20 Asp-tRNA(Asp) + 5 Cys-tRNA(Cys) + 19 Gln-tRNA(Gln) + 16 Glu-tRNA(Glu) + 16 Gly-tRNA(Gly) + 10 His-tRNA(His) + 25 Ile-tRNA(Ile) + 38 Leu-tRNA(Leu) + 36 Lys-tRNA(Lys) + 5 Met-tRNA(Met) + 11 Phe-tRNA(Phe) + 10 Pro-tRNA(Pro) + 21 Ser-tRNA(Ser) + 27 Thr-tRNA(Thr) + 2 Trp-tRNA(Trp) + 7 Tyr-tRNA(Tyr) + 21 Val-tRNA(Val) -> 1342 H+ + 1342 phosphate + 671 ADP + 671 GDP + 16 tRNA(Ala) + 16 tRNA(Arg) + 14 tRNA(Asn) + 20 tRNA(Asp) + 5 tRNA(Cys) + 19 tRNA(Gln) + 16 tRNA(Glu) + 16 tRNA(Gly) + 10 tRNA(His) + 25 tRNA(Ile) + 38 tRNA(Leu) + 36 tRNA(Lys) + 5 tRNA(Met) + 11 tRNA(Phe) + 10 tRNA(Pro) + 21 tRNA(Ser) + 27 tRNA(Thr) + 2 tRNA(Trp) + 7 tRNA(Tyr) + 21 tRNA(Val) + YHR085W_peptide  (cytoplasm)

21043. r_YHR088W_peptide_translation
   1186 H2O + 593 ATP + 593 GTP + 6 Ala-tRNA(Ala) + 23 Arg-tRNA(Arg) + 22 Asn-tRNA(Asn) + 12 Asp-tRNA(Asp) + Cys-tRNA(Cys) + 12 Gln-tRNA(Gln) + 32 Glu-tRNA(Glu) + 13 Gly-tRNA(Gly) + 8 His-tRNA(His) + 25 Ile-tRNA(Ile) + 24 Leu-tRNA(Leu) + 32 Lys-tRNA(Lys) + 5 Met-tRNA(Met) + 18 Phe-tRNA(Phe) + 12 Pro-tRNA(Pro) + 8 Ser-tRNA(Ser) + 19 Thr-tRNA(Thr) + Trp-tRNA(Trp) + 8 Tyr-tRNA(Tyr) + 15 Val-tRNA(Val) -> 1186 H+ + 1186 phosphate + 593 ADP + 593 GDP + 6 tRNA(Ala) + 23 tRNA(Arg) + 22 tRNA(Asn) + 12 tRNA(Asp) + tRNA(Cys) + 12 tRNA(Gln) + 32 tRNA(Glu) + 13 tRNA(Gly) + 8 tRNA(His) + 25 tRNA(Ile) + 24 tRNA(Leu) + 32 tRNA(Lys) + 5 tRNA(Met) + 18 tRNA(Phe) + 12 tRNA(Pro) + 8 tRNA(Ser) + 19 tRNA(Thr) + tRNA(Trp) + 8 tRNA(Tyr) + 15 tRNA(Val) + YHR088W_peptide  (cytoplasm)

21044. r_YHR141C_peptide_translation
   430 H2O + 215 ATP + 215 GTP + 6 Ala-tRNA(Ala) + 8 Arg-tRNA(Arg) + Asn-tRNA(Asn) + Asp-tRNA(Asp) + 5 Cys-tRNA(Cys) + 9 Gln-tRNA(Gln) + 3 Glu-tRNA(Glu) + 9 Gly-tRNA(Gly) + 4 His-tRNA(His) + 7 Leu-tRNA(Leu) + 23 Lys-tRNA(Lys) + 2 Met-tRNA(Met) + 5 Phe-tRNA(Phe) + 2 Pro-tRNA(Pro) + 2 Ser-tRNA(Ser) + 10 Thr-tRNA(Thr) + 3 Tyr-tRNA(Tyr) + 7 Val-tRNA(Val) -> 430 H+ + 430 phosphate + 215 ADP + 215 GDP + 6 tRNA(Ala) + 8 tRNA(Arg) + tRNA(Asn) + tRNA(Asp) + 5 tRNA(Cys) + 9 tRNA(Gln) + 3 tRNA(Glu) + 9 tRNA(Gly) + 4 tRNA(His) + 7 tRNA(Leu) + 23 tRNA(Lys) + 2 tRNA(Met) + 5 tRNA(Phe) + 2 tRNA(Pro) + 2 tRNA(Ser) + 10 tRNA(Thr) + 3 tRNA(Tyr) + 7 tRNA(Val) + YHR141C_peptide  (cytoplasm)

21045. r_YHR148W_peptide_translation
   738 H2O + 369 ATP + 369 GTP + 6 Ala-tRNA(Ala) + 17 Arg-tRNA(Arg) + 9 Asn-tRNA(Asn) + 15 Asp-tRNA(Asp) + 2 Cys-tRNA(Cys) + 9 Gln-tRNA(Gln) + 8 Glu-tRNA(Glu) + 5 Gly-tRNA(Gly) + 8 His-tRNA(His) + 11 Ile-tRNA(Ile) + 20 Leu-tRNA(Leu) + 18 Lys-tRNA(Lys) + 7 Met-tRNA(Met) + 5 Phe-tRNA(Phe) + 6 Pro-tRNA(Pro) + 6 Ser-tRNA(Ser) + 10 Thr-tRNA(Thr) + 2 Trp-tRNA(Trp) + 7 Tyr-tRNA(Tyr) + 13 Val-tRNA(Val) -> 738 H+ + 738 phosphate + 369 ADP + 369 GDP + 6 tRNA(Ala) + 17 tRNA(Arg) + 9 tRNA(Asn) + 15 tRNA(Asp) + 2 tRNA(Cys) + 9 tRNA(Gln) + 8 tRNA(Glu) + 5 tRNA(Gly) + 8 tRNA(His) + 11 tRNA(Ile) + 20 tRNA(Leu) + 18 tRNA(Lys) + 7 tRNA(Met) + 5 tRNA(Phe) + 6 tRNA(Pro) + 6 tRNA(Ser) + 10 tRNA(Thr) + 2 tRNA(Trp) + 7 tRNA(Tyr) + 13 tRNA(Val) + YHR148W_peptide  (cytoplasm)

21046. r_YHR169W_peptide_translation
   1730 H2O + 865 ATP + 865 GTP + 39 Ala-tRNA(Ala) + 29 Arg-tRNA(Arg) + 12 Asn-tRNA(Asn) + 22 Asp-tRNA(Asp) + 4 Cys-tRNA(Cys) + 23 Gln-tRNA(Gln) + 23 Glu-tRNA(Glu) + 23 Gly-tRNA(Gly) + 9 His-tRNA(His) + 33 Ile-tRNA(Ile) + 39 Leu-tRNA(Leu) + 32 Lys-tRNA(Lys) + 14 Met-tRNA(Met) + 13 Phe-tRNA(Phe) + 18 Pro-tRNA(Pro) + 28 Ser-tRNA(Ser) + 34 Thr-tRNA(Thr) + 2 Trp-tRNA(Trp) + 7 Tyr-tRNA(Tyr) + 28 Val-tRNA(Val) -> 1730 H+ + 1730 phosphate + 865 ADP + 865 GDP + 39 tRNA(Ala) + 29 tRNA(Arg) + 12 tRNA(Asn) + 22 tRNA(Asp) + 4 tRNA(Cys) + 23 tRNA(Gln) + 23 tRNA(Glu) + 23 tRNA(Gly) + 9 tRNA(His) + 33 tRNA(Ile) + 39 tRNA(Leu) + 32 tRNA(Lys) + 14 tRNA(Met) + 13 tRNA(Phe) + 18 tRNA(Pro) + 28 tRNA(Ser) + 34 tRNA(Thr) + 2 tRNA(Trp) + 7 tRNA(Tyr) + 28 tRNA(Val) + YHR169W_peptide  (cytoplasm)

21047. r_YHR170W_peptide_translation
   2078 H2O + 1039 ATP + 1039 GTP + 32 Ala-tRNA(Ala) + 27 Arg-tRNA(Arg) + 24 Asn-tRNA(Asn) + 39 Asp-tRNA(Asp) + 13 Cys-tRNA(Cys) + 27 Gln-tRNA(Gln) + 38 Glu-tRNA(Glu) + 19 Gly-tRNA(Gly) + 14 His-tRNA(His) + 35 Ile-tRNA(Ile) + 47 Leu-tRNA(Leu) + 31 Lys-tRNA(Lys) + 13 Met-tRNA(Met) + 18 Phe-tRNA(Phe) + 20 Pro-tRNA(Pro) + 32 Ser-tRNA(Ser) + 31 Thr-tRNA(Thr) + 5 Trp-tRNA(Trp) + 16 Tyr-tRNA(Tyr) + 38 Val-tRNA(Val) -> 2078 H+ + 2078 phosphate + 1039 ADP + 1039 GDP + 32 tRNA(Ala) + 27 tRNA(Arg) + 24 tRNA(Asn) + 39 tRNA(Asp) + 13 tRNA(Cys) + 27 tRNA(Gln) + 38 tRNA(Glu) + 19 tRNA(Gly) + 14 tRNA(His) + 35 tRNA(Ile) + 47 tRNA(Leu) + 31 tRNA(Lys) + 13 tRNA(Met) + 18 tRNA(Phe) + 20 tRNA(Pro) + 32 tRNA(Ser) + 31 tRNA(Thr) + 5 tRNA(Trp) + 16 tRNA(Tyr) + 38 tRNA(Val) + YHR170W_peptide  (cytoplasm)

21048. r_YHR196W_peptide_translation
   2306 H2O + 1153 ATP + 1153 GTP + 22 Ala-tRNA(Ala) + 11 Arg-tRNA(Arg) + 39 Asn-tRNA(Asn) + 47 Asp-tRNA(Asp) + 6 Cys-tRNA(Cys) + 24 Gln-tRNA(Gln) + 55 Glu-tRNA(Glu) + 20 Gly-tRNA(Gly) + 10 His-tRNA(His) + 50 Ile-tRNA(Ile) + 55 Leu-tRNA(Leu) + 55 Lys-tRNA(Lys) + 8 Met-tRNA(Met) + 17 Phe-tRNA(Phe) + 16 Pro-tRNA(Pro) + 55 Ser-tRNA(Ser) + 28 Thr-tRNA(Thr) + 8 Trp-tRNA(Trp) + 13 Tyr-tRNA(Tyr) + 37 Val-tRNA(Val) -> 2306 H+ + 2306 phosphate + 1153 ADP + 1153 GDP + 22 tRNA(Ala) + 11 tRNA(Arg) + 39 tRNA(Asn) + 47 tRNA(Asp) + 6 tRNA(Cys) + 24 tRNA(Gln) + 55 tRNA(Glu) + 20 tRNA(Gly) + 10 tRNA(His) + 50 tRNA(Ile) + 55 tRNA(Leu) + 55 tRNA(Lys) + 8 tRNA(Met) + 17 tRNA(Phe) + 16 tRNA(Pro) + 55 tRNA(Ser) + 28 tRNA(Thr) + 8 tRNA(Trp) + 13 tRNA(Tyr) + 37 tRNA(Val) + YHR196W_peptide  (cytoplasm)

21049. r_YHR197W_peptide_translation
   3058 H2O + 1529 ATP + 1529 GTP + 28 Ala-tRNA(Ala) + 24 Arg-tRNA(Arg) + 43 Asn-tRNA(Asn) + 32 Asp-tRNA(Asp) + 9 Cys-tRNA(Cys) + 26 Gln-tRNA(Gln) + 73 Glu-tRNA(Glu) + 28 Gly-tRNA(Gly) + 18 His-tRNA(His) + 66 Ile-tRNA(Ile) + 99 Leu-tRNA(Leu) + 59 Lys-tRNA(Lys) + 12 Met-tRNA(Met) + 37 Phe-tRNA(Phe) + 34 Pro-tRNA(Pro) + 66 Ser-tRNA(Ser) + 42 Thr-tRNA(Thr) + 6 Trp-tRNA(Trp) + 15 Tyr-tRNA(Tyr) + 47 Val-tRNA(Val) -> 3058 H+ + 3058 phosphate + 1529 ADP + 1529 GDP + 28 tRNA(Ala) + 24 tRNA(Arg) + 43 tRNA(Asn) + 32 tRNA(Asp) + 9 tRNA(Cys) + 26 tRNA(Gln) + 73 tRNA(Glu) + 28 tRNA(Gly) + 18 tRNA(His) + 66 tRNA(Ile) + 99 tRNA(Leu) + 59 tRNA(Lys) + 12 tRNA(Met) + 37 tRNA(Phe) + 34 tRNA(Pro) + 66 tRNA(Ser) + 42 tRNA(Thr) + 6 tRNA(Trp) + 15 tRNA(Tyr) + 47 tRNA(Val) + YHR197W_peptide  (cytoplasm)

21050. r_YHR200W_peptide_translation
   1078 H2O + 539 ATP + 539 GTP + 20 Ala-tRNA(Ala) + 14 Arg-tRNA(Arg) + 15 Asn-tRNA(Asn) + 15 Asp-tRNA(Asp) + Cys-tRNA(Cys) + 24 Gln-tRNA(Gln) + 25 Glu-tRNA(Glu) + 18 Gly-tRNA(Gly) + 6 His-tRNA(His) + 17 Ile-tRNA(Ile) + 24 Leu-tRNA(Leu) + 9 Lys-tRNA(Lys) + 8 Met-tRNA(Met) + 12 Phe-tRNA(Phe) + 12 Pro-tRNA(Pro) + 19 Ser-tRNA(Ser) + 14 Thr-tRNA(Thr) + 2 Tyr-tRNA(Tyr) + 14 Val-tRNA(Val) -> 1078 H+ + 1078 phosphate + 539 ADP + 539 GDP + 20 tRNA(Ala) + 14 tRNA(Arg) + 15 tRNA(Asn) + 15 tRNA(Asp) + tRNA(Cys) + 24 tRNA(Gln) + 25 tRNA(Glu) + 18 tRNA(Gly) + 6 tRNA(His) + 17 tRNA(Ile) + 24 tRNA(Leu) + 9 tRNA(Lys) + 8 tRNA(Met) + 12 tRNA(Phe) + 12 tRNA(Pro) + 19 tRNA(Ser) + 14 tRNA(Thr) + 2 tRNA(Tyr) + 14 tRNA(Val) + YHR200W_peptide  (cytoplasm)

21051. r_YHR203C_peptide_translation
   1050 H2O + 525 ATP + 525 GTP + 15 Ala-tRNA(Ala) + 22 Arg-tRNA(Arg) + 10 Asn-tRNA(Asn) + 18 Asp-tRNA(Asp) + Cys-tRNA(Cys) + 5 Gln-tRNA(Gln) + 9 Glu-tRNA(Glu) + 24 Gly-tRNA(Gly) + 10 His-tRNA(His) + 16 Ile-tRNA(Ile) + 25 Leu-tRNA(Leu) + 27 Lys-tRNA(Lys) + 4 Met-tRNA(Met) + 9 Phe-tRNA(Phe) + 12 Pro-tRNA(Pro) + 8 Ser-tRNA(Ser) + 14 Thr-tRNA(Thr) + Trp-tRNA(Trp) + 9 Tyr-tRNA(Tyr) + 23 Val-tRNA(Val) -> 1050 H+ + 1050 phosphate + 525 ADP + 525 GDP + 15 tRNA(Ala) + 22 tRNA(Arg) + 10 tRNA(Asn) + 18 tRNA(Asp) + tRNA(Cys) + 5 tRNA(Gln) + 9 tRNA(Glu) + 24 tRNA(Gly) + 10 tRNA(His) + 16 tRNA(Ile) + 25 tRNA(Leu) + 27 tRNA(Lys) + 4 tRNA(Met) + 9 tRNA(Phe) + 12 tRNA(Pro) + 8 tRNA(Ser) + 14 tRNA(Thr) + tRNA(Trp) + 9 tRNA(Tyr) + 23 tRNA(Val) + YHR203C_peptide  (cytoplasm)

21052. r_YIL018W_peptide_translation
   1022 H2O + 511 ATP + 511 GTP + 23 Ala-tRNA(Ala) + 26 Arg-tRNA(Arg) + 11 Asn-tRNA(Asn) + 9 Asp-tRNA(Asp) + 8 Gln-tRNA(Gln) + 8 Glu-tRNA(Glu) + 35 Gly-tRNA(Gly) + 10 His-tRNA(His) + 18 Ile-tRNA(Ile) + 16 Leu-tRNA(Leu) + 19 Lys-tRNA(Lys) + 3 Met-tRNA(Met) + 5 Phe-tRNA(Phe) + 11 Pro-tRNA(Pro) + 15 Ser-tRNA(Ser) + 10 Thr-tRNA(Thr) + Trp-tRNA(Trp) + 7 Tyr-tRNA(Tyr) + 20 Val-tRNA(Val) -> 1022 H+ + 1022 phosphate + 511 ADP + 511 GDP + 23 tRNA(Ala) + 26 tRNA(Arg) + 11 tRNA(Asn) + 9 tRNA(Asp) + 8 tRNA(Gln) + 8 tRNA(Glu) + 35 tRNA(Gly) + 10 tRNA(His) + 18 tRNA(Ile) + 16 tRNA(Leu) + 19 tRNA(Lys) + 3 tRNA(Met) + 5 tRNA(Phe) + 11 tRNA(Pro) + 15 tRNA(Ser) + 10 tRNA(Thr) + tRNA(Trp) + 7 tRNA(Tyr) + 20 tRNA(Val) + YIL018W_peptide  (cytoplasm)